One subsystem of AGORA2 Escherichia coli 99 0816, a genome-scale metabolic model of Escherichia coli 99 0816, version 2.01: 13 reactions and 8 genes.

1. N-Acetyl-D-galactosaminyl-(N-acetylneuraminyl)-D-galactosyl-D-glucosylceramide Hydrolase
   N-Acetyl-D-galactosaminyl-1,4-beta-N-acetylneuraminyl-2,3-alpha-D- galactosyl-1,4-beta-D-glucosylceramide + H2O <-> N-acetylneuraminate + GA2  (cytosol)
   Genes: WP_000871478.1

2. (N-Acetylneuraminyl)-D-galactosyl-D-glucosylceramide hydrolase
   beta-D-Galactosyl-1,4-beta-D-glucosylceramide + N-acetylneuraminate <-> alpha-N-acetylneuraminosyl-(2->3)-beta-D-galactosyl-(1->4)-beta-D-glucosylceramide(1-) + H2O  (cytosol)
   Genes: WP_000871478.1

3. beta-D-Galactosyl-1,4-beta-D-glucosylceramide galactohydrolase
   beta-D-Galactosyl-1,4-beta-D-glucosylceramide + H2O <-> D-Galactose + D-glucosyl-N-acylsphingosine  (cytosol)
   Genes: WP_000177947.1 or BC70_RS21740

4. beta-D-Galactosyl-1,4-beta-D-glucosylceramide galactohydrolase
   beta-D-Galactosyl-1,4-beta-D-glucosylceramide + H2O <-> beta D-Galactose + D-glucosyl-N-acylsphingosine  (cytosol)
   Genes: BC70_RS21740 or WP_000177947.1

5. Phosphatidate Phosphatase, EC 3.1.3.4
   ceramide 1-phosphate(2-) + H2O -> N-acylsphingosine + phosphate  (cytosol)
   Genes: WP_001302045.1

6. Sphingomyelin Synthase (Homo Sapiens)
   N-acylsphingosine + Phosphatidylcholine -> diglyceride + sphingomyelin betaine  (cytosol)
   Genes: WP_000461646.1
   MetaNetX MNXR104453

7. Sphingomyelin Phosphodiesterase, EC 3.1.4.12
   H2O + sphingomyelin betaine -> choline phosphate(1-) + N-acylsphingosine + H+  (cytosol)
   Genes: BC70_RS01045

8. S-Adenosyl-L-Methionine:Phosphodimethylethanolamine N-Methyltransferase, EC 2.1.1.103
   Phosphodimethylethanolamine + S-Adenosyl-L-methionine <-> S-Adenosyl-L-homocysteine + choline phosphate(1-)  (cytosol)
   Genes: WP_000139117.1
   KEGG R06869; MetaNetX MNXR105386

9. S-Adenosyl-L-Methionine:Methylethanolamine Phosphate N-Methyltransferase, EC 2.1.1.103
   N-methylethanolaminium phosphate(1-) + S-Adenosyl-L-methionine <-> Phosphodimethylethanolamine + S-Adenosyl-L-homocysteine + 2 H+  (cytosol)
   Genes: WP_000139117.1
   KEGG R06868; MetaNetX MNXR105385

10. Phosphatidate Phosphatase, EC 3.1.3.4
   H2O + sphingosine 1-phosphate(1-) -> phosphate + sphingosine(1+)  (cytosol)
   Genes: WP_001302045.1

11. Sialidase, Cytosol (Neu2)
   N-acetylneuraminosyl-D-galactosyl-N-acetyl-D-galactosaminyl-(N-acetylneuraminosyl)-D-galactosyl-D-glucosylceramide dianion + H2O -> N-acetylneuraminate + ganglioside GM1  (cytosol)
   Genes: WP_000871478.1

12. Serine C-Palmitoyltransferase, EC 2.3.1.50
   H+ + Palmitoyl-CoA (n-C16:0CoA) + L-serine -> (2S)-1-hydroxy-3-oxooctadecan-2-aminium + CO2 + CoA  (cytosol)
   Genes: WP_000184851.1
   KEGG R01281; MetaNetX MNXR104347

13. 3-Sn-Phosphatidate Phosphohydrolase Sphingolipid Metabolism, EC 3.1.3.4
   H2O + (2S,3R)-2-azaniumyl-3-hydroxyoctadecyl phosphate -> phosphate + sphinganine(1+)  (cytosol)
   Genes: WP_001302045.1

Subsystem: Sphingolipid metabolism